Lactobacillus backii strain VTT E-123217 (Tjmoutinho/Lactobacillus): Nicotinate and nicotinamide metabolism
Organism: Loigolactobacillus backii
8 reactions and 7 genes.
The model file names no subsystems; reactions are grouped by the subsystem or pathway that their identifiers have in BiGG, VMH, KEGG or MetaCyc, so a group may be only a fragment of its pathway.

- H2O + Nicotinamide => NH3 + Niacin in the cytosol. Nicotinamide amidohydrolase (EC 3.5.1.19, 3.5.1.4), encoded by 375175__SBML_DOTTSBML_DOT__peg_._968.
- PPi + Nicotinate ribonucleotide <=> PRPP + Niacin in the cytosol. Nicotinate D-ribonucleotide:diphosphate phosphoribosyltransferase (EC 2.4.2.11), encoded by 375175__SBML_DOTTSBML_DOT__peg_._2249.
- H+ + PRPP + Quinolinate => CO2 + PPi + Nicotinate ribonucleotide in the cytosol. Nicotinate-nucleotide:pyrophosphate phosphoribosyltransferase (carboxylating) (EC 2.4.2.19), encoded by 375175__SBML_DOTTSBML_DOT__peg_._2216.
- ATP + Nicotinate ribonucleotide <=> PPi + Deamido-NAD in the cytosol. ATP:nicotinamide-nucleotide adenylyltransferase (EC 2.7.7.1, 2.7.7.18), encoded by 375175__SBML_DOTTSBML_DOT__peg_._1366 or 375175__SBML_DOTTSBML_DOT__peg_._1366.
- ATP + NH3 + Deamido-NAD => NAD + PPi + AMP + 2 H+ in the cytosol. deamido-NAD+:ammonia ligase (AMP-forming) (EC 6.3.1.5, 6.3.5.1), encoded by 375175__SBML_DOTTSBML_DOT__peg_._2248.
- ATP + N-Ribosylnicotinamide <=> ADP + H+ + Nicotinamide ribonucleotide in the cytosol. ATP:N-ribosylnicotinamide 5'-phosphotransferase (EC 2.7.1.22), encoded by 375175__SBML_DOTTSBML_DOT__peg_._1774.
- ATP + Nicotinamide ribonucleotide <=> NAD + PPi in the cytosol. ATP:nicotinamide-nucleotide adenylyltransferase (EC 2.7.7.1, 2.7.7.18), encoded by 375175__SBML_DOTTSBML_DOT__peg_._1366.
- ATP + NAD <=> NADP + ADP + H+ in the cytosol. ATP:NAD+ 2'-phosphotransferase (EC 2.7.1.23), encoded by 375175__SBML_DOTTSBML_DOT__peg_._2163.